Roseibium_suaedae (AuReMe/HoloInteract): coenzyme A biosynthesis II (eukaryotic)
Organism: Roseibium suaedae
3 reactions and 3 genes.

1. bifunctional phosphopantothenoylcysteine decarboxylase/phosphopantothenate--cysteine ligase CoaBC
   H+ + (R)-4'-phosphopantothenoyl-L-cysteine => 4'-phosphopantetheine + CO2  (cytosol)
   Genes: BUA94_RS16580

2. pantetheine-phosphate adenylyltransferase
   H+ + 4'-phosphopantetheine + ATP => 3'-dephospho-CoA + diphosphate  (cytosol)
   Genes: BUA94_RS14085

3. dephospho-CoA kinase
   3'-dephospho-CoA + ATP => H+ + CoA + ADP  (cytosol)
   Genes: BUA94_RS16990

Genes: BUA94_RS16990, BUA94_RS16580, BUA94_RS14085